Valine, leucine and isoleucine degradation in Mycobacterium canettii CIPT 140070008
Subsystem of Path2Models BMID000000142729, a genome-scale metabolic model of Mycobacterium canettii CIPT 140070008. It holds 22 reactions and 53 genes.
The model assigns no subsystems; reactions are grouped by the KEGG pathway of their KEGG reaction, so a group may be only a fragment of its pathway. Arrows are two-way because the pipeline did not curate directions.

- acetoacetate + succinyl-CoA(5-) ⇌ acetoacetyl-CoA(4-) + succinate(2-) in the intracellular. succinyl-CoA:acetoacetate CoA-transferase (EC 2.8.3.5), encoded by BN43_40170 or BN43_40171.
- CoA + acetoacetyl-CoA(4-) ⇌ 2 acetyl-CoA(4-) in the intracellular. Acetyl-CoA:acetyl-CoA C-acetyltransferase (EC 2.3.1.16, 2.3.1.9), encoded by BN43_10275 or BN43_20310 or BN43_20381 or BN43_30127 or BN43_30420 or BN43_31008 or BN43_90016 or BN43_90044 or BN43_90054.
- H(+) + ADP + phosphate + 3-methylglutaconyl-CoA ⇌ ATP + 3-methylbut-2-enoyl-CoA + bicarbonate in the intracellular. 3-Methylcrotonoyl-CoA:carbon-dioxide ligase (ADP-forming) (EC 6.4.1.4), encoded by BN43_40169.
- H(+) + (S)-methylmalonyl-CoA(5-) + ADP + phosphate ⇌ ATP + bicarbonate + propionyl-CoA(4-) in the intracellular. Propanoyl-CoA:carbon-dioxide ligase (ADP-forming) (EC 6.4.1.3), encoded by BN43_20453 or BN43_60295.
- CoA + NAD(+) + (S)-methylmalonate semialdehyde ⇌ NADH(2-) + CO(2) + propionyl-CoA(4-) in the intracellular. (S)-Methylmalonate semialdehyde:NAD+ oxidoreductase (CoA-propanoylating) (EC 1.2.1.27), encoded by BN43_20187.
- 2 H(+) + (S)-3-methyl-2-oxovalerate + Thiamine diphosphate ⇌ CO(2) + 2-Methyl-1-hydroxybutyl-TPP in the intracellular. R07603 (EC 1.2.4.4), encoded by BN43_10501 or BN43_20233 or BN43_60319.
- H(+) + [Dihydrolipoyllysine-residue (2-methylpropanoyl)transferase] S-(2-methylbutanoyl)dihydrolipoyllysine + Thiamine diphosphate ⇌ 2-Methyl-1-hydroxybutyl-TPP + Enzyme N6-(lipoyl)lysine in the intracellular. R07604 (EC 1.2.4.4), encoded by BN43_10501 or BN43_20233 or BN43_60319.
- H(+) + NADH(2-) + Enzyme N6-(lipoyl)lysine ⇌ dihydrolipoylprotein + NAD(+) in the intracellular. enzyme N6-(dihydrolipoyl)lysine:NAD+ oxidoreductase (EC 1.8.1.4), encoded by BN43_10501 or BN43_20233 or BN43_60319 or BN43_31450 or BN43_40115 or BN43_40116 or BN43_20294 or BN43_31484 or BN43_40161 or BN43_40162 or BN43_40163.
- dihydrolipoylprotein + 2-methylbutanoyl-CoA ⇌ CoA + [Dihydrolipoyllysine-residue (2-methylpropanoyl)transferase] S-(2-methylbutanoyl)dihydrolipoyllysine in the intracellular. (S)-2-methylbutanoyl-CoA:enzyme N6-(dihydrolipoyl)lysine S-(2-methylbutanoyl)transferase (EC 2.3.1.168), encoded by BN43_10501 or BN43_20233 or BN43_60319.
- 3-hydroxy-2-isobutyrate + NAD(+) ⇌ H(+) + NADH(2-) + (S)-methylmalonate semialdehyde in the intracellular. 3-Hydroxy-2-methylpropanoate:NAD+ oxidoreductase (EC 1.1.1.31, 1.1.1.35), encoded by BN43_20311.
- 2-oxoglutarate + (S)-3-aminoisobutyric acid zwitterion ⇌ L-glutamate + (S)-methylmalonate semialdehyde in the intracellular. L-3-amino-isobutanoate:2-oxoglutarate aminotransferase (EC 2.6.1.22), encoded by BN43_40264.
- 3-methyl-2-oxobutanoate + L-glutamate ⇌ L-valine zwitterion + 2-oxoglutarate in the intracellular. L-Valine:2-oxoglutarate aminotransferase (EC 2.6.1.42, 2.6.1.6), encoded by BN43_31444 or BN43_10372.
- 2-oxoglutarate + L-isoleucine zwitterion ⇌ (S)-3-methyl-2-oxovalerate + L-glutamate in the intracellular. L-Isoleucine:2-oxoglutarate aminotransferase (EC 2.6.1.42, 2.6.1.67), encoded by BN43_31444.
- H2O + L-isoleucine zwitterion + dioxygen ⇌ NH4(+) + hydrogen peroxide + (S)-3-methyl-2-oxovalerate in the intracellular. L-Isoleucine:oxygen oxidoreductase (deaminating) (EC 1.4.3.2), encoded by BN43_31444.
- H(+) + NADH(2-) + NH4(+) + 4-methyl-2-oxopentanoate ⇌ L-leucine zwitterion + H2O + NAD(+) in the intracellular. L-leucine:NAD+ oxidoreductase (deaminating) (EC 1.4.1.9), encoded by BN43_31444.
- 4-methyl-2-oxopentanoate + L-glutamate ⇌ L-leucine zwitterion + 2-oxoglutarate in the intracellular. L-Leucine:2-oxoglutarate aminotransferase (EC 2.6.1.42, 2.6.1.6, 2.6.1.67), encoded by BN43_31444.
- H(+) + NADH(2-) + 2-methylacetoacetyl-CoA(4-) ⇌ (2S,3S)-3-hydroxy-2-methylbutanoyl-CoA(4-) + NAD(+) in the intracellular. (2S,3S)-3-hydroxy-2-methylbutanoyl-CoA:NAD+ oxidoreductase (EC 1.1.1.178, 1.1.1.35), encoded by BN43_20311.
- H2O + 2-methylbut-2-enoyl-CoA ⇌ (2S,3S)-3-hydroxy-2-methylbutanoyl-CoA(4-) in the intracellular. (2S,3S)-3-Hydroxy-2-methylbutanoyl-CoA hydro-liase (EC 4.2.1.17), encoded by BN43_10250 or BN43_10494 or BN43_20054 or BN43_20101 or BN43_20103 or BN43_20311 or BN43_20365 or BN43_20451 or BN43_30123 or BN43_30124 or BN43_30204 or BN43_30205 or BN43_30584 or BN43_31086 or BN43_40149 or BN43_40351 or BN43_40521 or BN43_60020 or BN43_70030 or BN43_90009 or BN43_90048 or BN43_90285.
- H(+) + NADH(2-) + NH4(+) + 3-methyl-2-oxobutanoate ⇌ L-valine zwitterion + H2O + NAD(+) in the intracellular. L-Valine:NAD+ oxidoreductase(deaminating) (EC 1.4.1.23, 1.4.1.9), encoded by BN43_10372 or BN43_31444.
- H2O + 3-methylbut-2-enoyl-CoA ⇌ 3-hydroxyisovaleryl-CoA in the intracellular. 3-Hydroxyisopentyl-CoA hydro-lyase (EC 4.2.1.17), encoded by BN43_10250 or BN43_10494 or BN43_20054 or BN43_20101 or BN43_20103 or BN43_20311 or BN43_20365 or BN43_20451 or BN43_30123 or BN43_30124 or BN43_30204 or BN43_30205 or BN43_30584 or BN43_31086 or BN43_40149 or BN43_40351 or BN43_40521 or BN43_60020 or BN43_70030 or BN43_90009 or BN43_90048 or BN43_90285.
- succinyl-CoA(5-) ⇌ (R)-methylmalonyl-CoA(5-) in the intracellular. (R)-Methylmalonyl-CoA CoA-carbonylmutase (EC 5.4.99.2), encoded by BN43_30607 or BN43_30608.
- H2O + methacrylyl-CoA ⇌ (S)-3-hydroxyisobutyryl-CoA in the intracellular. (S)-3-Hydroxyisobutyryl-CoA hydro-lyase (EC 4.2.1.17), encoded by BN43_10250 or BN43_10494 or BN43_20054 or BN43_20101 or BN43_20103 or BN43_20311 or BN43_20365 or BN43_20451 or BN43_30123 or BN43_30124 or BN43_30204 or BN43_30205 or BN43_30584 or BN43_31086 or BN43_40149 or BN43_40351 or BN43_40521 or BN43_60020 or BN43_70030 or BN43_90009 or BN43_90048 or BN43_90285.